# De Novo Triacylglycerol Biosynthesis TG(a-21:0/i-12:0/i-14:0) (SMP0038406, PW039310)

Organism: Homo sapiens
Category: Metabolic

## Summary
A triglyceride (TG, triacylglycerol, TAG, or triacylglyceride) is an ester derived from glycerol and three fatty acids. Triglycerides are the main constituents of body fat in humans and other animals, as well as vegetable fat. They are also present in the blood to enable the bidirectional transference of adipose fat and blood glucose from the liver, and are a major component of human skin oils. (Wikipedia) De novo biosynthesis of triglycerides is also known as the phosphatidic acid pathway, and it is mainly associated with the liver and adipose tissue. All membrane-localized enzymes are coloured dark green in the image. First, dihydroxyacetone phosphate (or glycerone phosphate) from glycolysis is used by the cytosolic enzyme glycerol-3-phosphate dehydrogenase [NAD(+)] to synthesize sn-glycerol 3-phosphate. Second, the mitochondrial outer membrane enzyme glycerol-3-phosphate acyltransferase esterifies an acyl-group to the sn-1 position of sn-glycerol 3-phosphate to form 1-acyl-sn-glycerol 3-phosphate (lysophosphatidic acid or LPA). The next three steps are localized to the endoplasmic reticulum membrane. The enzyme 1-acyl-sn-glycerol-3-phosphate acyltransferase converts LPA into phosphatidic acid (1,2-diacyl-sn-glycerol 3-phosphate) by esterifying an acyl-group to the sn-2 position of the glycerol backbone. Next, magnesium-dependent phosphatidate phosphatase catalyzes the conversion of phosphatidic acid into diacylglycerol. Last, the enzyme diacylglycerol O-acyltransferase synthesizes triacylglycerol from diacylglycerol and a fatty acyl-CoA.

## Proteins
Glycerol-3-phosphate acyltransferase 1, mitochondrial (GPAM, Q9HCL2); Glycerol-3-phosphate dehydrogenase [NAD(+)], cytoplasmic (GPD1, P21695); 1-acyl-sn-glycerol-3-phosphate acyltransferase alpha (AGPAT1, Q99943); Diacylglycerol O-acyltransferase 1 (DGAT1, O75907); Phosphatidate phosphatase LPIN1 (LPIN1, Q14693)

## Metabolites
Anteisoheneicosanoyl-CoA; Coenzyme A; DG(a-21:0/i-12:0/0:0); Dihydroxyacetone phosphate; Glycerol 3-phosphate; Hydrogen Ion; Isododecanoyl-CoA; Isotetradecanoyl-CoA; LPA(a-21:0/0:0); NAD; NADH; PA(a-21:0/i-12:0); Phosphate; TG(a-21:0/i-12:0/i-14:0); Water

## Reactions and transport
1. NADH + Dihydroxyacetone phosphate + Hydrogen Ion => NAD + Glycerol 3-phosphate; catalysed by Glycerol-3-phosphate dehydrogenase [NAD(+)], cytoplasmic (GPD1)
2. Anteisoheneicosanoyl-CoA + Glycerol 3-phosphate => Coenzyme A + LPA(a-21:0/0:0); catalysed by Glycerol-3-phosphate acyltransferase 1, mitochondrial (GPAM)
3. Isododecanoyl-CoA + LPA(a-21:0/0:0) => Coenzyme A + PA(a-21:0/i-12:0); catalysed by 1-acyl-sn-glycerol-3-phosphate acyltransferase alpha (AGPAT1)
4. Water + PA(a-21:0/i-12:0) => DG(a-21:0/i-12:0/0:0) + Phosphate; catalysed by Phosphatidate phosphatase LPIN1 (LPIN1)
5. DG(a-21:0/i-12:0/0:0) + Isotetradecanoyl-CoA => Coenzyme A + TG(a-21:0/i-12:0/i-14:0); catalysed by Diacylglycerol O-acyltransferase 1 (DGAT1)

## Linked pathways
Glycolysis via Dihydroxyacetone phosphate

## References
PMID 18238778, PMID 21873652, PMID 16214399, PMID 8944226, PMID 24549054, PMID 7772607, PMID 14702039, PMID 17974005